miBC2022_Anaerotardibacter_muris_CLA_AA_M13-draft (thh32/MiMiC2): guanosine deoxyribonucleotides de novo biosynthesis II
Organism: an organism or community that the file does not name
4 reactions and 1 gene.

- H+ + ATP + Formate → CO2 + H2O + dATP in the cytosol. Anaerobic Adenosine desoxribonucleotide-triphosphate reductase (EC 1.1.98.6), encoded by NODE_8_length_82720_cov_50.464068_56239_58536.
- H+ + Formate + CTP → CO2 + H2O + dCTP in the cytosol. Anaerobic Cytosine desoxribonucleotide-triphosphate reductase (EC 1.1.98.6), encoded by NODE_8_length_82720_cov_50.464068_56239_58536.
- H+ + GTP + Formate → CO2 + H2O + dGTP in the cytosol. Anaerobic Guanine desoxribonucleotide-triphosphate reductase (EC 1.1.98.6), encoded by NODE_8_length_82720_cov_50.464068_56239_58536.
- H+ + UTP + Formate → CO2 + H2O + dUTP in the cytosol. Anaerobic Uridine desoxribonucleotide-triphosphate reductase (EC 1.1.98.6), encoded by NODE_8_length_82720_cov_50.464068_56239_58536.